EMBL GEMs Parabacteroides johnsonii CL02T12C29: Energy Metabolism
Organism: Parabacteroides johnsonii CL02T12C29
10 reactions and 10 genes.
The model file names no subsystems; reactions are grouped by the subsystem or pathway that their identifiers have in BiGG, VMH, KEGG or MetaCyc, so a group may be only a fragment of its pathway.

1. Quinon:iron(III) oxidoreductase (FERIRDe)
   2 Fe3+ [extracellular space] + Ubiquinol [cytosol] => 2 Fe2+ [extracellular space] + 2 H+ [extracellular space] + Ubiquinone [cytosol]

2. NADH dehydrogenase (NADHDH)
   3 H+ [cytosol] + NADH [cytosol] + Ubiquinone [cytosol] => NAD+ [cytosol] + 2 H+ [extracellular space] + Ubiquinol [cytosol]
   Genes: WP_008157756.1

3. Cytochrome-c oxidase (2 protons translocated) periplasm (CYOO2pp), EC 1.9.3.1
   4 H+ [cytosol] + 0.5 O2 [cytosol] + 2 Ferrocytochrome C [cytosol] => H2O [cytosol] + 2 H+ [periplasm] + 2 Ferricytochrome c [cytosol]

4. Cytochrome b Cytochrome c electron transfer (CYTBCYTC)
   Ferrocytochrome c C42H53FeN8O6S2 + Ferricytochrome c <=> Ferricytochrome b + Ferrocytochrome C  (cytosol)
   Genes: WP_008157952.1

5. Cytochrome b Menaquinone oxidoreductase (CYTBMQOR2pp)
   Menaquinol 8 [cytosol] + 2 Ferricytochrome b [cytosol] => Menaquinone 8 [cytosol] + 2 H+ [periplasm] + 2 Ferrocytochrome c C42H53FeN8O6S2 [cytosol]

6. Hydrogenase (menaquinone8: 2 protons) (HYD2)
   2 H+ [cytosol] + H2 [cytosol] + Menaquinone 8 [cytosol] => Menaquinol 8 [cytosol] + 2 H+ [extracellular space]
   Genes: WP_008157834.1 and WP_008157836.1 and WP_008157837.1

7. Ferredoxin NADH linked hydrogenase (HYDFDN)
   3 H+ + NADH + Ferredoxin (reduced form 4:2) => 2 H2 + NAD+ + Ferredoxin (oxidized form 4:2)  (cytosol)
   Genes: WP_008157754.1 and WP_008157756.1 and WP_021862685.1

8. Ferredoxin NADPH linked hydrogenase (HYDFDN2r)
   2 H2 + NADP+ + Ferredoxin (oxidized form 4:2) <=> 3 H+ + NADPH + Ferredoxin (reduced form 4:2)  (cytosol)
   Genes: WP_008157754.1 and WP_008157756.1 and WP_021862685.1

9. Rubredoxin oxidoreductase (RDXR)
   NADH + 2 Rubredoxin oxidized => H+ + NAD+ + 2 Rubredoxin reduced  (cytosol)
   Genes: WP_008155337.1 and WP_008157696.1

10. Rubredoxin oxygen reductase (ROO)
   4 H+ + O2 + 4 Rubredoxin reduced => 2 H2O + 4 Rubredoxin oxidized  (cytosol)
   Genes: WP_008154286.1 and WP_008157696.1

Genes: WP_008157952.1, WP_008157834.1, WP_008157836.1, WP_008157837.1, WP_008157754.1, WP_008157756.1, WP_021862685.1, WP_008155337.1, WP_008157696.1, WP_008154286.1